78345.0 (lanl/friendlyNets): genome-scale metabolic model of Bifidobacterium merycicum
File 78345.0.xml in the GitHub repository lanl/friendlyNets.

The model has 884 reactions, 848 metabolites and 537 genes. Metabolites by compartment: cytosol 757, extracellular space 91.
The model file names no subsystems; reactions are grouped by the subsystem or pathway that their identifiers have in BiGG, VMH, KEGG or MetaCyc, so a group may be only a fragment of its pathway.

Subsystems (reactions, genes):
- Reactions with no subsystem: 183, 156
- Transport: 100, 88
- Exchange and demand reactions: 94, 0
- Purine metabolism: 51, 32
- Pyrimidine metabolism: 32, 25
- Fatty acid biosynthesis: 24, 7
- Glycine, serine and threonine metabolism: 21, 22
- Phenylalanine, tyrosine and tryptophan biosynthesis: 18, 15
- Arginine and proline metabolism: 17, 12
- Alanine, aspartate and glutamate metabolism: 17, 25
- Pantothenate and CoA biosynthesis: 15, 9
- Nicotinate and nicotinamide metabolism: 14, 14
- Porphyrin and chlorophyll metabolism: 14, 1
- Terpenoid backbone biosynthesis: 13, 7
- Cysteine and methionine metabolism: 12, 13
- Lysine biosynthesis: 12, 10
- Pentose phosphate pathway: 12, 14
- Starch and sucrose metabolism: 11, 11
- Valine, leucine and isoleucine biosynthesis: 11, 10
- Glycolysis / Gluconeogenesis: 11, 14
- Ubiquinone and other terpenoid-quinone biosynthesis: 11, 5
- Folate biosynthesis: 10, 5
- Galactose metabolism: 10, 9
- Pentose and glucuronate interconversions: 9, 8
- Histidine metabolism: 9, 9
- Peptidoglycan biosynthesis: 7, 6
- One carbon pool by folate: 7, 5
- Thiamine metabolism: 7, 6
- Amino sugar and nucleotide sugar metabolism: 7, 4
- Citrate cycle (TCA cycle): 6, 5
- Vitamin B6 metabolism: 6, 5
- Streptomycin biosynthesis: 5, 4
- Glycerophospholipid metabolism: 5, 2
- superpathway of chorismate metabolism: 4, 2
- Valine, leucine and isoleucine degradation: 4, 2
- Methane metabolism: 4, 3
- Propanoate metabolism: 4, 4
- Phenylalanine metabolism: 3, 7
- Glycerolipid metabolism: 3, 3
- Carbon fixation in photosynthetic organisms: 3, 3
- Pyruvate metabolism: 3, 3
- Biotin metabolism: 3, 1
- D-Glutamine and D-glutamate metabolism: 3, 3
- ubiquinol-8 biosynthesis (eukaryotic): 3, 0
- glycine biosynthesis II: 3, 0
- Taurine and hypotaurine metabolism: 2, 2
- Inositol phosphate metabolism: 2, 1
- Riboflavin metabolism: 2, 1
- Aminobenzoate degradation: 2, 2
- Lipoic acid metabolism: 2, 1
- Nitrogen metabolism: 2, 1
- Fructose and mannose metabolism: 2, 2
- ATP biosynthesis: 2, 8
- D-Alanine metabolism: 2, 3
- Butanoate metabolism: 2, 5
- long-chain fatty acid activation: 2, 4
- Tryptophan metabolism: 2, 1
- thiazole biosynthesis II (aerobic bacteria): 2, 2
- UDP-N-acetylmuramoyl-pentapeptide biosynthesis III (meso-diaminopimelate containing): 2, 0
- S-adenosyl-L-methionine cycle I: 1, 1
- (aminomethyl)phosphonate degradation: 1, 1
- sporopollenin precursors biosynthesis: 1, 1
- Fatty Acid Degradation: 1, 1
- ketogluconate metabolism: 1, 1
- L-lysine biosynthesis I: 1, 1
- glycerol degradation I: 1, 1
- Aminoacyl-tRNA biosynthesis: 1, 1
- glycerol degradation V: 1, 1
- Glutathione metabolism: 1, 2
- heterolactic fermentation: 1, 1
- Tyrosine metabolism: 1, 1
- Biosynthesis of unsaturated fatty acids: 1, 1
- Sulfur metabolism: 1, 1
- enterobacterial common antigen biosynthesis: 1, 1
- aerobic respiration I (cytochrome c): 1, 2
- Fatty acid elongation: 1, 1
- Glyoxylate and dicarboxylate metabolism: 1, 1
- Benzoate degradation: 1, 1
- Styrene degradation: 1, 1
- superpathway of histidine, purine, and pyrimidine biosynthesis: 1, 1
- superpathway of purine nucleotides de novo biosynthesis II: 1, 1
- pentose phosphate pathway (oxidative branch) I: 1, 1
- base-degraded thiamine salvage: 1, 1
- pyruvate fermentation to acetate and lactate I: 1, 1
- methylerythritol phosphate pathway I: 1, 1
- glucosylglycerate biosynthesis I: 1, 1
- glycogen degradation I: 1, 1
- Lysine degradation: 1, 0
- L-lysine degradation VII: 1, 0
- poly(ribitol phosphate) wall teichoic acid biosynthesis I (B. subtilis): 1, 0
- rubber biosynthesis: 1, 0
- beta-Alanine metabolism: 1, 0
- trehalose biosynthesis I: 1, 0
- L-histidine degradation V: 1, 0

Biomass reaction biomass: 0.00719528 Siroheme + 0.00719528 Calomide + 0.00309563 glycerol teichoic acid (n=45), linked, unsubstituted + 0.0251172 Phosphatidylglycerol dioctadecanoyl + 0.00309563 Stearoyllipoteichoic acid (n=24), linked, unsubstituted + 0.00719528 Sulfate + 0.00309563 Stearoyllipoteichoic acid (n=24), linked, glucose substituted + 0.0251172 phosphatidylethanolamine dioctadecanoyl + 0.00719528 Heme + 0.00719528 Putrescine + 0.0251172 Stearoylcardiolipin (B. subtilis) + 0.00719528 Spermidine + 0.00309563 Stearoyllipoteichoic acid (n=24), linked, N-acetyl-D-glucosamine + 0.00309563 glycerol teichoic acid (n=45), linked, D-ala substituted + 0.00309563 tcam + 0.00719528 Ca2+ + 0.00309563 Stearoyllipoteichoic acid (n=24), linked, D-alanine substituted + 0.00309563 glycerol teichoic acid (n=45), linked, glucose substituted + 0.00719528 2-Demethylmenaquinone 8 + 0.0116907 dGTP + 0.00719528 S-Adenosyl-L-methionine + 0.409331 Glycine + 0.176189 L-Phenylalanine + RNA transcription + Protein biosynthesis + 0.161028 L-Proline + 0.00719528 Mn2+ + 0.00719528 Tetrahydrofolate + 0.00719528 FAD + 0.0544956 L-Tryptophan + 0.0151845 TTP + 0.0424026 GTP + 0.11104 L-Tyrosine + 0.186842 L-Threonine + 0.267561 L-Alanine + 0.0261242 CTP + 0.261005 L-Glutamine + 41.2914 ATP + 0.00719528 NADP + 0.056954 L-Cysteine + 0.00719528 Fe2+ + 0.00719528 BIOT + 0.193398 L-Arginine + 0.34746 L-Leucine + 0.00719528 UDP-N-acetylglucosamine + 0.00719528 CoA + 0.00719528 ACP + 0.148326 L-Aspartate + 0.00719528 TPP + 0.00719528 Mg + 0.00309563 Bactoprenyl diphosphate + 0.00719528 NAD + DNA replication + 0.261005 L-Glutamate + 0.00309563 Peptidoglycan polymer (n subunits) + 0.0151845 dATP + 0.00719528 FMN + 0.00719528 K+ + 0.216753 L-Serine + 0.00719528 GSH + 0.00719528 Zn2+ + 0.00719528 Menaquinone 8 + 0.307716 L-Valine + 0.148326 L-Asparagine + 41.257 H+ + 0.0819482 L-Histidine + 0.113498 L-Methionine + 0.00719528 Cl- + 0.0116907 dCTP + 0.00719528 Riboflavin + 0.270429 L-Isoleucine + 0.0282247 UTP + 0.00719528 5-Methyltetrahydrofolate + 0.00719528 fe3 + 0.323695 L-Lysine + 0.00719528 10-Formyltetrahydrofolate + 0.00719528 Ubiquinone-8 + 0.00719528 Co2+ + 0.00719528 Cu2+ + 0.00719528 Pyridoxal phosphate => 0.00719528 Cobinamide + 0.00719528 Dimethylbenzimidazole + Biomass + 41.2498 Phosphate + 0.00719528 apo-ACP + 41.257 ADP + 0.0123825 Peptidoglycan polymer (n-1 subunits) + 45.354 H2O + 0.184897 PPi